Arachidonic acid metabolism in Natronomonas pharaonis (strain ATCC 35678 / DSM 2160)
Subsystem of Path2Models BMID000000141430, a genome-scale metabolic model of Natronomonas pharaonis (strain ATCC 35678 / DSM 2160). It holds 1 reaction and 2 genes.
The model assigns no subsystems; reactions are grouped by the KEGG pathway of their KEGG reaction, so a group may be only a fragment of its pathway. Arrows are two-way because the pipeline did not curate directions.

- H(+) + an L-amino acid + leukotriene C4 ⇌ 5-L-glutamyl amino acid + leukotriene D4 in the intracellular. (5-Glutamyl)-peptide:amino-acid 5-glutamyltransferase (EC 2.3.2.2), encoded by ggt or MetaCyc_GJX0_940_MONOMER.

Genes: ggt, MetaCyc_GJX0_940_MONOMER